91892.16 (emmamglass/PATHGENN): Biosynthesis of unsaturated fatty acids
Organism: Legionella pneumophila subsp. fraseri
3 reactions and 9 genes.
The model file names no subsystems; reactions are grouped by the subsystem or pathway that their identifiers have in BiGG, VMH, KEGG or MetaCyc, so a group may be only a fragment of its pathway.
The model names genes by KEGG entries, such as spsc:E2P86_05935. These are probably homologs, not this organism's own genes.

1. rxn07573, EC 1.1.1.-
   3-Oxostearoyl-CoA + NADPH + H+ <-> 3-Hydroxystearoyl-CoA + NADP  (cytosol)
   Genes: spsc:E2P86_05935 or tdi:AUW17_08685 or lpp:lpp2184 or lph:LPV_1511 or slz:B5P37_10585 or mcw:A8L33_07750 or spsy:AZE41_06170 or fll:EI427_03530

2. rxn07725, EC 4.2.1.-
   (6Z,9Z,12Z,15Z,18Z,21Z)-3-Hydroxytetracosahexa-6,9,12,15,18,21- enoyl-CoA <-> (2E,6Z,9Z,12Z,15Z,18Z,21Z)-Tetracosahepta-2,6,9,12,15,18,21-enoyl- CoA + H2O  (cytosol)
   Genes: lpc:LPC_1023

3. rxn07741, EC 4.2.1.-
   (6Z,9Z,12Z,15Z,18Z)-3-Hydroxytetracosapenta-6,9,12,15,18-enoyl-CoA <-> (2E,6Z,9Z,12Z,15Z,18Z)-Tetracosahexa-2,6,9,12,15,18-enoyl-CoA + H2O  (cytosol)
   Genes: lpc:LPC_1023

Genes: spsc:E2P86_05935, tdi:AUW17_08685, lpp:lpp2184, lph:LPV_1511, slz:B5P37_10585, mcw:A8L33_07750, spsy:AZE41_06170, fll:EI427_03530, lpc:LPC_1023